Glycine, serine and threonine metabolism in Bradyrhizobium diazoefficiens USDA 110
Subsystem of No description (dengxiao01/model_contorl), a genome-scale metabolic model of Bradyrhizobium diazoefficiens USDA 110. It holds 3 reactions and 4 genes.
The model file names no subsystems; reactions are grouped by the subsystem or pathway that their identifiers have in BiGG, VMH, KEGG or MetaCyc, so a group may be only a fragment of its pathway.

- L-ectoine + H2O <-> (2S)-4-acetamido-2-aminobutanoate in the generic compartment 1. mnxr110696 (EC 4.2.1.108), encoded by ectC;blr2106.
- (1S,2R)-1-C-(indol-3-yl)glycerol 3-phosphate + L-serine <-> D-glyceraldehyde 3-phosphate + L-tryptophan + H2O in the generic compartment 1. mnxr146414 (EC 4.2.1.20), encoded by trpA;blr0746 or trpB;blr0745.
- succinyl-CoA + H(+) + glycine <-> CO2 + 5-aminolevulinate + CoA in the generic compartment 1. mnxr190650 (EC 2.3.1.37), encoded by hemA;bll1200.